succinate to cytochrome c oxidase via plastocyanin in an organism or community that the file does not name
Subsystem of output (mishakula-group/BioEMMA_article), a genome-scale metabolic model of an organism or community that the file does not name. It holds 7 reactions and 6 genes.

reaction | equation | compartment | EC | gene rule | PMID
rxn08527_c0: fumarate reductase | Fumarate + Menaquinol 8 → Succinate + Menaquinone 8 | cytosol | 1.3.5.1 | (BJKHBEAE_01130 or BJKHBEAE_01844 or BJKHBEAE_01845 or BJKHBEAE_03643) and BJKHBEAE_01842 and BJKHBEAE_01843 | -
rxn09272_c0: fumarate reductase complex (i.e. FRD, involved in anaerobic respiration, repressed in aerobic respiration) | Succinate + Ubiquinone-8 → Fumarate + Ubiquinol-8 | cytosol | 1.3.5.1 | (BJKHBEAE_01130 or BJKHBEAE_01844 or BJKHBEAE_01845 or BJKHBEAE_03643) and BJKHBEAE_01842 and BJKHBEAE_01843 | -
rxn08528_c0: fumarate reductase | Fumarate + 2-Demethylmenaquinol 8 → Succinate + 2-Demethylmenaquinone 8 | cytosol | 1.3.5.1 | (BJKHBEAE_01130 or BJKHBEAE_01844 or BJKHBEAE_01845 or BJKHBEAE_03643) and BJKHBEAE_01842 and BJKHBEAE_01843 | -
rxn09417_c0: Succinic dehydrogenase | Succinate + Ubiquinone-6 → Fumarate + Ubiquinol-6 | cytosol | 1.3.5.1 | (BJKHBEAE_01130 or BJKHBEAE_01844 or BJKHBEAE_01845 or BJKHBEAE_03643) and BJKHBEAE_01842 and BJKHBEAE_01843 | -
rxn10619_c0: fumarate reductase | Fumarate + Menaquinol6 → Succinate + Menaquinone6 | cytosol | 1.3.5.1 | (BJKHBEAE_01130 or BJKHBEAE_01844 or BJKHBEAE_01845 or BJKHBEAE_03643) and BJKHBEAE_01842 and BJKHBEAE_01843 | -
rxn13706_c0: succinate dehydrogenase (menaquinol 7:0 proton) | Fumarate [cytosol] + mql7 [extracellular space] ⇌ Succinate [cytosol] + Menaquinone 7 [extracellular space] | several | 1.3.5.1 | (BJKHBEAE_01130 or BJKHBEAE_01844 or BJKHBEAE_01845 or BJKHBEAE_03643) and BJKHBEAE_01842 and BJKHBEAE_01843 | -
rxn13707_c0: succinate dehydrogenase (methylmenaquinol 7: 0proton) | Fumarate [cytosol] + methymenaquinol 7 [extracellular space] → Succinate [cytosol] + methylmenaquinone 7 [extracellular space] | several | 1.3.5.1 | (BJKHBEAE_01130 or BJKHBEAE_01844 or BJKHBEAE_01845 or BJKHBEAE_03643) and BJKHBEAE_01842 and BJKHBEAE_01843 | -